Lactobacillus plantarum strain Lp510 (Tjmoutinho/Lactobacillus): genome-scale metabolic model of Lactiplantibacillus plantarum
File 1590.587.xml in the GitHub repository Tjmoutinho/Lactobacillus.

The model has 1117 reactions, 1158 metabolites and 677 genes. Metabolites by compartment: cytosol 1058, extracellular 100.
The model file names no subsystems; reactions are grouped by the subsystem or pathway that their identifiers have in BiGG, VMH, KEGG or MetaCyc, so a group may be only a fragment of its pathway.

Subsystems (reactions, genes):
- Reactions with no subsystem: 285, 249
- Transport: 109, 120
- Exchange and demand reactions: 101, 0
- Purine metabolism: 46, 42
- Pyrimidine metabolism: 43, 43
- Glycolysis / Gluconeogenesis: 21, 41
- Glycine, serine and threonine metabolism: 21, 29
- Arginine and proline metabolism: 20, 18
- Cysteine and methionine metabolism: 18, 18
- Fatty acid biosynthesis: 18, 5
- Porphyrin and chlorophyll metabolism: 18, 5
- Galactose metabolism: 16, 21
- Amino sugar and nucleotide sugar metabolism: 16, 20
- Phenylalanine, tyrosine and tryptophan biosynthesis: 16, 13
- Pentose phosphate pathway: 15, 20
- Alanine, aspartate and glutamate metabolism: 14, 19
- Histidine metabolism: 14, 14
- Pentose and glucuronate interconversions: 12, 17
- Pantothenate and CoA biosynthesis: 11, 8
- One carbon pool by folate: 11, 7
- Folate biosynthesis: 10, 8
- Starch and sucrose metabolism: 10, 15
- Glycerophospholipid metabolism: 10, 11
- Terpenoid backbone biosynthesis: 9, 13
- Pyruvate metabolism: 9, 20
- Fructose and mannose metabolism: 9, 11
- Propanoate metabolism: 8, 14
- Riboflavin metabolism: 8, 7
- Thiamine metabolism: 8, 7
- Nicotinate and nicotinamide metabolism: 8, 10
- Peptidoglycan biosynthesis: 7, 5
- Lysine biosynthesis: 7, 4
- Vitamin B6 metabolism: 7, 4
- Glyoxylate and dicarboxylate metabolism: 7, 7
- Naphthalene degradation: 7, 6
- Ubiquinone and other terpenoid-quinone biosynthesis: 7, 8
- Primary bile acid biosynthesis: 6, 5
- Anthocyanin biosynthesis: 6, 1
- Glutathione metabolism: 5, 5
- Sphingolipid metabolism: 5, 4
- Streptomycin biosynthesis: 4, 5
- Atrazine degradation: 4, 3
- Geraniol degradation: 4, 2
- Steroid biosynthesis: 4, 1
- Retinol metabolism: 4, 6
- Carbon fixation in photosynthetic organisms: 4, 6
- Methane metabolism: 3, 5
- Phenylalanine metabolism: 3, 4
- beta-Alanine metabolism: 3, 3
- Phosphonate and phosphinate metabolism: 3, 3
- Taurine and hypotaurine metabolism: 3, 6
- Lysine degradation: 3, 2
- Aminobenzoate degradation: 3, 2
- Valine, leucine and isoleucine degradation: 3, 1
- superpathway of chorismate metabolism: 3, 2
- Drug metabolism - cytochrome P450: 3, 5
- Tryptophan metabolism: 3, 2
- Glycerolipid metabolism: 3, 8
- D-Glutamine and D-glutamate metabolism: 3, 3
- Limonene and pinene degradation: 2, 1
- Ascorbate and aldarate metabolism: 2, 2
- Inositol phosphate metabolism: 2, 1
- Arachidonic acid metabolism: 2, 1
- Ether lipid metabolism: 2, 1
- Polycyclic aromatic hydrocarbon degradation: 2, 1
- Chloroalkane and chloroalkene degradation: 2, 5
- Fatty Acid Degradation: 2, 5
- D-Alanine metabolism: 2, 2
- Carotenoid biosynthesis: 2, 2
- Glycosphingolipid biosynthesis - ganglio series: 2, 2
- Benzoate degradation: 2, 2
- Zeatin biosynthesis: 2, 1
- Drug metabolism - other enzymes: 2, 2
- Tyrosine metabolism: 2, 10
- Biosynthesis of siderophore group nonribosomal peptides: 1, 1
- S-adenosyl-L-methionine cycle I: 1, 1
- superpathway of purines degradation in plants: 1, 1
- homospermidine biosynthesis: 1, 1
- (aminomethyl)phosphonate degradation: 1, 1
- Tropane, piperidine and pyridine alkaloid biosynthesis: 1, 1
- pyruvate fermentation to opines: 1, 1
- L-proline biosynthesis II (from arginine): 1, 4
- poly(ribitol phosphate) wall teichoic acid biosynthesis I (B. subtilis): 1, 1
- fructan biosynthesis: 1, 3
- glycerol degradation I: 1, 6
- citrate lyase activation: 1, 1
- Clavulanic acid biosynthesis: 1, 2
- Synthesis and degradation of ketone bodies: 1, 1
- Lipoic acid metabolism: 1, 2
- succinoglycan biosynthesis: 1, 2
- Flavone and flavonol biosynthesis: 1, 2
- Butanoate metabolism: 1, 1
- rubber biosynthesis: 1, 1
- Nitrogen metabolism: 1, 1
- sophoraflavanone G biosynthesis: 1, 1
- galactitol degradation: 1, 1
- glycerol degradation V: 1, 4
- heterolactic fermentation: 1, 2
- ATP biosynthesis: 1, 4
- Citrate cycle (TCA cycle): 1, 1
- Lipopolysaccharide biosynthesis: 1, 1
- superpathway of methylglyoxal degradation: 1, 2
- aerobic respiration I (cytochrome c): 1, 1
- dibenzothiophene desulfurization: 1, 3
- lactose degradation II: 1, 1
- Cyanoamino acid metabolism: 1, 1
- ophiobolin F biosynthesis: 1, 3
- Metabolism of xenobiotics by cytochrome P450: 1, 5
- L-methionine salvage from L-homocysteine: 1, 1
- L-lysine biosynthesis V: 1, 1
- Sesquiterpenoid and triterpenoid biosynthesis: 1, 1
- Styrene degradation: 1, 1
- C5-Branched dibasic acid metabolism: 1, 1
- sedoheptulose bisphosphate bypass: 1, 3
- pentose phosphate pathway (oxidative branch) I: 1, 1
- superpathway of pentose and pentitol degradation: 1, 1
- enterobacterial common antigen biosynthesis: 1, 0
- L-isoleucine degradation I: 1, 0
- L-leucine degradation I: 1, 0
- superpathway of ergosterol biosynthesis I: 1, 0

Biomass reaction GramPositiveBiomass auto biomass: 41.2914 ATP + 0.00793966 NAD + 0.00793966 NADP + 0.00793966 CoA + 0.00793966 FAD + 0.00793966 Pyridoxal phosphate + 0.00793966 S-Adenosyl-L-methionine + 0.261005 L-Glutamate + 0.00793966 Heme + 0.00793966 Mn2+ + 0.409331 Glycine + 0.00793966 Zn2+ + 0.267561 L-Alanine + 0.0424026 GTP + 0.323695 L-Lysine + 0.148326 L-Aspartate + 0.00793966 GSH + 0.00793966 Sulfate + 0.193398 L-Arginine + 0.0261242 CTP + 0.261005 L-Glutamine + 0.216753 L-Serine + 0.00793966 TPP + 0.00793966 Cu2+ + 0.113498 L-Methionine + 0.0282247 UTP + 0.00793966 Ca2+ + 0.0544956 L-Tryptophan + 0.176189 L-Phenylalanine + 41.257 H+ + 0.11104 L-Tyrosine + 0.056954 L-Cysteine + 0.00793966 Tetrahydrofolate + 0.00793966 Cl- + 0.34746 L-Leucine + 0.014964 dATP + 0.00793966 Putrescine + 0.0819482 L-Histidine + 0.161028 L-Proline + 0.148326 L-Asparagine + 0.00793966 Co2+ + 0.307716 L-Valine + 0.186842 L-Threonine + 0.00793966 Calomide + 0.00793966 10-Formyltetrahydrofolate + 0.00793966 K+ + 0.00793966 Riboflavin + 0.011911 dGTP + 0.00793966 Mg + 0.00793966 Spermidine + 0.270429 L-Isoleucine + 0.00793966 5-Methyltetrahydrofolate + 0.011911 dCTP + 0.014964 TTP + 0.00793966 Siroheme + 0.00180606 Bactoprenyl diphosphate + 0.00793966 Fe2+ + 0.00793966 fe3 + 0.00180606 tcam + 0.00793966 ACP + 0.00793966 2-Demethylmenaquinone 8 + 0.00793966 Menaquinone 8 + 0.00858713 phosphatidylethanolamine dioctadecanoyl + 0.00858713 Phosphatidylglycerol dioctadecanoyl + 0.00793966 Ubiquinone-8 + 0.00180606 Peptidoglycan polymer (n subunits) + 0.00180606 glycerol teichoic acid (n=45), linked, unsubstituted + 0.00180606 glycerol teichoic acid (n=45), linked, D-ala substituted + 0.00180606 glycerol teichoic acid (n=45), linked, glucose substituted + 0.00858713 Diisoheptadecanoylphosphatidylethanolamine + 0.00858713 Dianteisoheptadecanoylphosphatidylethanolamine + 0.00858713 Diisoheptadecanoylphosphatidylglycerol + 0.00858713 Dianteisoheptadecanoylphosphatidylglycerol + 0.00180606 Stearoyllipoteichoic acid (n=24), linked, unsubstituted + 0.00180606 Isoheptadecanoyllipoteichoic acid (n=24), linked, unsubstituted + 0.00180606 Anteisoheptadecanoyllipoteichoic acid (n=24), linked, unsubstituted + 0.00180606 Stearoyllipoteichoic acid (n=24), linked, glucose substituted + 0.00180606 Isoheptadecanoyllipoteichoic acid (n=24), linked, glucose substituted + 0.00180606 Anteisoheptadecanoyllipoteichoic acid (n=24), linked, glucose substituted + 0.00180606 Stearoyllipoteichoic acid (n=24), linked, N-acetyl-D-glucosamine + 0.00180606 Isoheptadecanoyllipoteichoic acid (n=24), linked, N-acetyl-D-glucosamine + 0.00180606 Anteisoheptadecanoyllipoteichoic acid (n=24), linked, N-acetyl-D-glucosamine + 0.00180606 Stearoyllipoteichoic acid (n=24), linked, D-alanine substituted + 0.00180606 Isoheptadecanoyllipoteichoic acid (n=24), linked, D-alanine substituted + 0.00180606 Anteisoheptadecanoyllipoteichoic acid (n=24), linked, D-alanine substituted + 0.00858713 Stearoylcardiolipin (B. subtilis) + 0.00858713 Isoheptadecanoylcardiolipin (B. subtilis) + 0.00858713 Anteisoheptadecanoylcardiolipin (B. subtilis) + Protein biosynthesis + DNA replication + RNA transcription => 45.354 H2O + 41.257 ADP + 41.2491 Phosphate + 0.184896 PPi + 0.00793966 Dimethylbenzimidazole + 0.00793966 Cobinamide + Biomass + 0.00793966 apo-ACP + 0.00722423 Peptidoglycan polymer (n-1 subunits)